Cardiolipin Biosynthesis CL(i-15:0/i-16:0/i-16:0/a-21:0) (PW604448)

Organism: Bos taurus
Category: Metabolic
Propagated by homology from PW465963

Summary
Cardiolipin (CL) is an important component of the inner mitochondrial membrane where it constitutes about 20% of the total lipid composition. It is essential for the optimal function of numerous enzymes that are involved in mitochondrial energy metabolism (Wikipedia). Cardiolipin biosynthesis occurs mainly in the mitochondria, but there also exists an alternative synthesis route for CDP-diacylglycerol that takes place in the endoplasmic reticulum. This second route may supplement this pathway. All membrane-localized enzymes are coloured dark green in the image. First, dihydroxyacetone phosphate (or glycerone phosphate) from glycolysis is used by the cytosolic enzyme glycerol-3-phosphate dehydrogenase [NAD(+)] to synthesize sn-glycerol 3-phosphate. Second, the mitochondrial outer membrane enzyme glycerol-3-phosphate acyltransferase esterifies an acyl-group to the sn-1 position of sn-glycerol 3-phosphate to form 1-acyl-sn-glycerol 3-phosphate (lysophosphatidic acid or LPA). Third, the enzyme 1-acyl-sn-glycerol-3-phosphate acyltransferase converts LPA into phosphatidic acid (PA or 1,2-diacyl-sn-glycerol 3-phosphate) by esterifying an acyl-group to the sn-2 position of the glycerol backbone. PA is then transferred to the inner mitochondrial membrane to continue cardiolipin synthesis. Fourth, magnesium-dependent phosphatidate cytidylyltransferase catalyzes the conversion of PA into CDP-diacylglycerol. Fifth, CDP-diacylglycerol--glycerol-3-phosphate 3-phosphatidyltransferase synthesizes phosphatidylglycerophosphate (PGP). Sixth, phosphatidylglycerophosphatase and protein-tyrosine phosphatase dephosphorylates PGP to form phosphatidylglycerol (PG). Last, cardiolipin synthase catalyzes the synthesis of cardiolipin by transferring a phosphatidyl group from a second CDP-diacylglycerol to PG. It requires a divalent metal cation cofactor.

Reactions among these elements
1. Dihydroxyacetone phosphate + NADH => Glycerol 3-phosphate + NAD; catalyst: Glycerol-3-phosphate dehydrogenase [NAD(+)], cytoplasmic (GPD1)
2. Isopentadecanoyl-CoA + Glycerol 3-phosphate => Coenzyme A + LysoPA(i-15:0/0:0); catalyst: Glycerol-3-phosphate acyltransferase

Proteins
Glycerol-3-phosphate dehydrogenase [NAD(+)], cytoplasmic (GPD1, Q5EA88); Glycerol-3-phosphate dehydrogenase [NAD(+)], cytoplasmic (GPD1, Q2HJE6); Phosphatidate cytidylyltransferase 2 (CDS2, A0JNC1); CDP-diacylglycerol--glycerol-3-phosphate 3-phosphatidyltransferase, mitochondrial (PGS1, Q2KJ28); Glycerol-3-phosphate acyltransferase; 1-Acyl-sn-glycerol-3-phosphate acyltransferase epsilon; Phosphatidylglycerophosphatase and protein-tyrosine phosphatase 1; Cardiolipin synthase

Genes in the diagram
GPAM, AGPAT4, PTPMT1, CRLS1

Metabolites
CDP-DG(i-15:0/i-16:0); CDP-DG(i-16:0/a-21:0); Coenzyme A; Cytidine monophosphate; Cytidine triphosphate; Dihydroxyacetone phosphate; Glycerol 3-phosphate; Hydrogen Ion; Isohexadecanoyl-CoA; Isopentadecanoyl-CoA; LysoPA(i-15:0/0:0); NAD; NADH; PG(16:0/16:0); Phosphate; Pyrophosphate; Water